L-selenocysteine biosynthesis I (bacteria) in an organism or community that the file does not name
Subsystem of EL (cumbof/muODE), a genome-scale metabolic model of an organism or community that the file does not name. It holds 3 reactions and 3 genes.

- H2O + ATP + Selenide ⇌ 2 H+ + Phosphate + AMP + Selenophosphate in the cytosol. ATP:selenide, water phosphotransferase (EC 2.7.9.3), encoded by CP001726_1_1680.
- H+ + Selenophosphate + L-Seryl-tRNA(Sec) ⇌ Phosphate + L-Selenocysteinyl-tRNA(Sec) in the cytosol. selenophosphate:L-seryl-tRNASec selenium transferase (EC 2.9.1.1), encoded by CP001726_1_1688.
- ATP + L-Serine + tRNA(Ser) ⇌ 2 H+ + AMP + PPi + L-Seryl-tRNA(Ser) in the cytosol. L-Serine:tRNA(Ser) ligase (AMP-forming) (EC 6.1.1.11), encoded by CP001726_1_2986.

Genes: CP001726_1_1680, CP001726_1_2986, CP001726_1_1688